Biotin metabolism in Streptomyces albus J1074
Subsystem of KEGG-3 (Salb-GEM), a genome-scale metabolic model of Streptomyces albus J1074. It holds 15 reactions and 21 genes.

- ATP + CoA + Pimelate ⇌ Diphosphate + AMP + 6-Carboxyhexanoyl-CoA in the system. 6-Carboxyhyxanoate:CoA ligase (AMP-forming) (EC 6.2.1.14), encoded by WP_003946459.1 or WP_049977553.1. Included by getKEGGModelFromOrganism (using HMMs)
- L-Alanine + 6-Carboxyhexanoyl-CoA ⇌ CoA + CO2 + 8-Amino-7-oxononanoate in the system. 6-Carboxyhexanoyl-CoA:L-alanine C-carboxyhexanoyltransferase (decarboxylating) (EC 2.3.1.47), encoded by WP_003946459.1 or WP_049977553.1. Included by getKEGGModelFromOrganism (using HMMs)
- S-Adenosyl-L-methionine + 8-Amino-7-oxononanoate ⇌ 7,8-Diaminononanoate + S-Adenosyl-4-methylthio-2-oxobutanoate in the system. S-Adenosyl-L-methionine:8-amino-7-oxononanoate aminotransferase (EC 2.6.1.62), encoded by WP_015508234.1. Included by getKEGGModelFromOrganism (using HMMs)
- ATP + CO2 + 7,8-Diaminononanoate ⇌ ADP + Orthophosphate + Dethiobiotin in the system. 7,8-Diaminononanoate:carbon-dioxide cyclo-ligase (EC 6.3.3.3), encoded by WP_015508233.1. Included by getKEGGModelFromOrganism (using HMMs)
- 2 S-Adenosyl-L-methionine + 2 H+ + Dethiobiotin + 2 e- + Sulfur donor ⇌ 2 L-Methionine + Biotin + 2 5'-Deoxyadenosine in the system. dethiobiotin:sulfur sulfurtransferase (EC 2.8.1.6), encoded by WP_003946826.1. Included by getKEGGModelFromOrganism (using HMMs)
- ATP + Biotin ⇌ Diphosphate + Biotinyl-5'-AMP in the system. biotin:CoA ligase (AMP-forming); (EC 6.2.1.11, 6.3.4.9, 6.3.4.10, 6.3.4.11), encoded by WP_003948348.1. Included by getKEGGModelFromOrganism (using HMMs)
- L-Lysine + 8-Amino-7-oxononanoate ⇌ 7,8-Diaminononanoate + L-2-Aminoadipate 6-semialdehyde in the system. L-lysine:8-amino-7-oxononanoate aminotransferase (EC 2.6.1.105), encoded by WP_003951150.1 or WP_015508234.1. Included by getKEGGModelFromOrganism (using HMMs)
- L-Alanine + Pimeloyl-[acyl-carrier protein] ⇌ CO2 + Acyl-carrier protein + 8-Amino-7-oxononanoate in the system. pimeloyl-[acyl-carrier protein]:L-alanine C-pimeloyltransferase (decarboxylating) (EC 2.3.1.47), encoded by WP_003946459.1 or WP_049977553.1. Included by getKEGGModelFromOrganism (using HMMs)
- Malonyl-[acyl-carrier protein] + Malonyl-[acp] methyl ester ⇌ CO2 + Acyl-carrier protein + 3-Ketoglutaryl-[acp] methyl ester in the system. malonyl-[acyl-carrier protein]-methyl-ester:malonyl-[acyl-carrier protein] C-acyltransferase (EC 2.3.1.41, 2.3.1.179), encoded by WP_015508323.1 or WP_015508322.1. Included by getKEGGModelFromOrganism (using HMMs)
- Malonyl-[acyl-carrier protein] + Glutaryl-[acp] methyl ester ⇌ CO2 + Acyl-carrier protein + 3-Ketopimeloyl-[acp] methyl ester in the system. glutaryl-[acp]-methyl-ester:malonyl-[acyl-carrier protein] C-acyltransferase (decarboxylating) (EC 2.3.1.41, 2.3.1.179), encoded by WP_015508323.1 or WP_015508322.1. Included by getKEGGModelFromOrganism (using HMMs)
- NADPH + H+ + 3-Ketopimeloyl-[acp] methyl ester ⇌ NADP+ + 3-Hydroxypimeloyl-[acp] methyl ester in the system. 3-hydroxypimeloyl-[acp]-methyl-ester:NADP+ oxidoreductase (EC 1.1.1.100), encoded by WP_003951438.1 or WP_015506940.1 or WP_003947165.1 or WP_015508322.1 or WP_003947377.1 or WP_003946894.1 or WP_015506942.1 or WP_003947914.1 or WP_003950303.1 or WP_003948783.1. Included by getKEGGModelFromOrganism (using HMMs)
- NADPH + H+ + 3-Ketoglutaryl-[acp] methyl ester ⇌ NADP+ + 3-Hydroxyglutaryl-[acp] methyl ester in the system. 3-hydroxyglutaryl-[acp]-methyl-ester:NADP+ oxidoreductase (EC 1.1.1.100), encoded by WP_003951438.1 or WP_015506940.1 or WP_003947165.1 or WP_015508322.1 or WP_003947377.1 or WP_003946894.1 or WP_015506942.1 or WP_003947914.1 or WP_003950303.1 or WP_003948783.1. Included by getKEGGModelFromOrganism (using HMMs)
- NADPH + H+ + Enoylglutaryl-[acp] methyl ester ⇌ NADP+ + Glutaryl-[acp] methyl ester in the system. glutaryl-[acp]-methyl-ester:NADP+ oxidoreductase (EC 1.3.1.10), encoded by WP_003947376.1. Included by getKEGGModelFromOrganism (using HMMs)
- NADPH + H+ + Enoylpimeloyl-[acp] methyl ester ⇌ NADP+ + Pimeloyl-[acyl-carrier protein] methyl ester in the system. pimelyl-[acyl-carrier protein]-methyl-ester:NADP+ oxidoreductase (EC 1.3.1.10), encoded by WP_003947376.1. Included by getKEGGModelFromOrganism (using HMMs)
- 3 Oxygen + 2 Reduced flavodoxin + Long-chain acyl-[acyl-carrier protein] ⇌ 3 H2O + 2 Oxidized flavodoxin + n-Alkanal + Pimeloyl-[acyl-carrier protein] in the system. acyl-[acyl-carrier protein],reduced-flavodoxin:oxygen oxidoreductase (pimeloyl-[acyl-carrier protein] forming) (EC 1.14.14.46), encoded by WP_008413051.1 or WP_003950346.1. Included by getKEGGModelFromOrganism (using HMMs)

Genes: WP_003948348.1, WP_003946826.1, WP_015508233.1, WP_003946459.1, WP_049977553.1, WP_015508234.1, WP_015508323.1, WP_015508322.1, WP_003951438.1, WP_015506940.1, WP_003947165.1, WP_003947377.1, WP_003946894.1, WP_015506942.1, WP_003947914.1, WP_003950303.1, WP_003948783.1, WP_003947376.1, WP_008413051.1, WP_003950346.1, WP_003951150.1